One subsystem of SRR9221899.asm1 (Gibbons-Lab/2021_microbiome_course_data), a genome-scale metabolic model of an organism or community that the file does not name: 20 reactions and 23 genes.
The model file names no subsystems; reactions are grouped by the subsystem or pathway that their identifiers have in BiGG, VMH, KEGG or MetaCyc, so a group may be only a fragment of its pathway.

reaction | equation | compartment | EC | gene rule | PMID
ATP synthase (four protons for one ATP) (periplasm) | ADP [cytosol] + 4 H+ [periplasm] + Phosphate [cytosol] <-> ATP [cytosol] + H2O [cytosol] + 3 H+ [cytosol] | several | 3.6.3.14 | (k79_116_14 and k79_116_15) or (k79_116_13 and k79_116_14 and k79_116_15) | -
Calcium transport via ABC system | ATP [cytosol] + Calcium [extracellular space] + H2O [cytosol] -> ADP [cytosol] + Calcium [cytosol] + H+ [cytosol] + Phosphate [cytosol] | several | 3.6.3.8 | k79_12_134 or k79_71_9 | -
NADH dehydrogenase (ubiquinone-8 & 3 protons) (periplasm) | 4 H+ [cytosol] + NADH [cytosol] + Ubiquinone-8 [cytosol] -> 3 H+ [periplasm] + NAD+ [cytosol] + Ubiquinol-8 [cytosol] | several | 1.6.5.3 | k79_76_103 | -
NADH dehydrogenase (ubiquinone-8 ) | H+ + NADH + Ubiquinone-8 -> NAD+ + Ubiquinol-8 | cytosol | - | k79_100_173 or k79_76_103 or k79_83_78 or (k79_18_84 and k79_76_103) | -
NAD transhydrogenase | NAD+ + NADPH -> NADH + NADP+ | cytosol | 1.6.1.1, 1.6.1.2, 1.6.1.3 | k79_18_84 or k79_88_1 | -
Polyphosphate kinase | ATP + Phosphate -> ADP + Diphosphate | cytosol | - | k79_71_88 | -
Polyphosphate kinase | ATP + Diphosphate -> ADP + Inorganic triphosphate | cytosol | - | k79_71_88 | -
Quinol monooxygenase (Ubiquinol-8) | 2 O2 + Ubiquinol-8 -> 2 H+ + 2 Superoxide anion + Ubiquinone-8 | cytosol | - | - | -
NAD(P) transhydrogenase (periplasm) | 2 H+ [periplasm] + NADH [cytosol] + NADP+ [cytosol] -> 2 H+ [cytosol] + NAD+ [cytosol] + NADPH [cytosol] | several | 1.6.1.1 | k79_88_1 | -
Thioredoxin reductase (NADPH) | H+ + NADPH + Oxidized thioredoxin -> NADP+ + Reduced thioredoxin | cytosol | 1.6.4.5, 1.8.1.9 | k79_100_166 or k79_112_24 or k79_28_41 or k79_30_19 or k79_96_20 or (k79_100_166 and k79_88_1) or (k79_100_166 and k79_96_20) or (k79_112_24 and k79_96_20) or (k79_100_166 and k79_56_23 and k79_96_20) | -
Cytochrome oxidase bd (menaquinol-8: 2 protons) (periplasm) | 2 H+ [cytosol] + Menaquinol 8 [cytosol] + 0.5 O2 [cytosol] -> H2O [cytosol] + 2 H+ [periplasm] + Menaquinone 8 [cytosol] | several | - | k79_18_95 and k79_18_96 | -
NADH dehydrogenase (menaquinone-8 & 0 protons) | H+ + Menaquinone 8 + NADH -> Menaquinol 8 + NAD+ | cytosol | - | k79_100_173 or k79_76_103 or (k79_18_84 and k79_76_103) or (k79_76_102 and k79_76_103) | -
Nitrate reductase (Menaquinol-8) | 2 H+ [cytosol] + Menaquinol 8 [cytosol] + Nitrate [cytosol] -> H2O [cytosol] + 2 H+ [extracellular space] + Menaquinone 8 [cytosol] + Nitrite [cytosol] | several | - | k79_18_86 | -
NADH dehydrogenase (menaquinone-8 & 3 protons) (periplasm) | 4 H+ [cytosol] + Menaquinone 8 [cytosol] + NADH [cytosol] -> 3 H+ [periplasm] + Menaquinol 8 [cytosol] + NAD+ [cytosol] | several | 1.6.5.3 | k79_76_103 | -
NADPH Quinone Reductase (Menaquinone-8) | H+ + Menaquinone 8 + NADPH -> Menaquinol 8 + NADP+ | cytosol | - | k79_76_102 | -
Nitrite Reductase (NADH) | 5 H+ + 3 NADH + Nitrite -> 2 H2O + 3 NAD+ + Ammonium | cytosol | 1.7.1.15, 1.7.1.4 | k79_43_16 or k79_71_68 | -
NADH dehydrogenase (demethylmenaquinone-8 & 3 protons) (periplasm) | 2-Demethylmenaquinone 8 [cytosol] + 4 H+ [cytosol] + NADH [cytosol] -> 2-Demethylmenaquinol 8 [cytosol] + 3 H+ [periplasm] + NAD+ [cytosol] | several | 1.6.5.3 | k79_76_103 | -
Tetrathionate Dehydrogenase Demethylmenaquinol 8 periplasm | 2-Demethylmenaquinol 8 [cytosol] + Tetrathionate [periplasm] -> 2-Demethylmenaquinone 8 [cytosol] + 2 H+ [periplasm] + 2 Thiosulfate [periplasm] | several | - | - | -
NADH dehydrogenase (demethylmenaquinone-8 & 0 protons) | 2-Demethylmenaquinone 8 + H+ + NADH -> 2-Demethylmenaquinol 8 + NAD+ | cytosol | - | k79_100_173 or k79_76_103 or (k79_18_84 and k79_76_103) or (k79_76_102 and k79_76_103) | -
Thiosulfate Dehydrogenase Demethylmenaquinol 8  periplasm | 2-Demethylmenaquinol 8 [cytosol] + 2 H+ [periplasm] + Thiosulfate [periplasm] -> 2-Demethylmenaquinone 8 [cytosol] + Hydrogen sulfide [periplasm] + 2 H+ [cytosol] + Sulfite [periplasm] | several | - | - | -

Subsystem: Oxidative Phosphorylation